One subsystem of Path2Models BMID000000141996, a genome-scale metabolic model of Shewanella baltica (strain OS223): 5 reactions and 14 genes.
The model assigns no subsystems; reactions are grouped by the KEGG pathway of their KEGG reaction, so a group may be only a fragment of its pathway. Arrows are two-way because the pipeline did not curate directions.

1. R03898, EC 4.2.1.35
   H2O + citraconate(2-) ⇌ D-erythro-3-methylmalate(2-)  (intracellular)
   Genes: Sbal223_0413 or Sbal223_0414
   KEGG R03898

2. (2R,3S)-3-methylmalate:NAD+ oxidoreductase, EC 1.1.1.85, 1.1.1.n5
   NADH(2-) + CO(2) + 2-oxobutanoate ⇌ D-erythro-3-methylmalate(2-) + NAD(+)  (intracellular)
   Genes: Sbal223_0412
   KEGG R00994

3. (R)-2-Methylmalate hydro-lyase, EC 4.2.1.35
   H2O + citraconate(2-) ⇌ D-citramalate(2-)  (intracellular)
   Genes: Sbal223_0413 or Sbal223_0414
   KEGG R03896

4. pyruvate:pyruvate acetaldehydetransferase (decarboxylating), EC 2.2.1.6, 4.1.3.18
   H(+) + 2 pyruvate ⇌ CO(2) + 2-acetyllactate  (intracellular)
   Genes: Sbal223_1404 or Sbal223_1972 or Sbal223_1973 or Sbal223_3933 or Sbal223_3934 or MetaCyc_GJ6Y_2049_MONOMER or MetaCyc_GJ6Y_2050_MONOMER or MetaCyc_GJ6Y_4052_MONOMER or MetaCyc_GJ6Y_4053_MONOMER
   KEGG R00006, R00226

5. Itaconate:CoA ligase (ADP-forming), EC 6.2.1.5
   CoA + itaconate(2-) + ATP ⇌ itaconyl-CoA(5-) + ADP + phosphate  (intracellular)
   Genes: Sbal223_1838 or Sbal223_1839
   KEGG R02404

Genes: Sbal223_0413, Sbal223_0414, Sbal223_0412, Sbal223_1404, Sbal223_1972, Sbal223_1973, Sbal223_3933, Sbal223_3934, MetaCyc_GJ6Y_2049_MONOMER, MetaCyc_GJ6Y_2050_MONOMER, MetaCyc_GJ6Y_4052_MONOMER, MetaCyc_GJ6Y_4053_MONOMER, Sbal223_1838, Sbal223_1839

Subsystem: C5-Branched dibasic acid metabolism